# Porphyrin metabolism - Bacillus subtilis PY79
KEGG pathway bsp00860
Organism: Bacillus subtilis PY79 (Prokaryotes > Bacteria > Bacilli > Bacillus)
Genes are placed on KEGG's reference pathway by orthology. The organism may not use every step.
Class: Metabolism > Metabolism of cofactors and vitamins

Porphyrins are a group of chemical compounds with the backbone ring structure consisting of four linked pyrrole units. Metal complexes of porphyrins, as well as those of corrinoids with the one-carbon shorter ring structure, play important biological roles. They include iron-containing heme, magnesium-containing chlorophyll, nickel-containing coenzyme F430 and cobalt-containing cobamide (such as vitamin B12 coenzyme) as shown in this map.

Heme biosynthesis, bacteria, glutamyl-tRNA => coproporphyrin III => heme (module M00926, complete in this genome)
1) L-Glutamyl-tRNA(Glu) => (S)-4-Amino-5-oxopentanoate. L-Glutamyl-tRNA(Glu) + NADPH + H+ <=> (S)-4-Amino-5-oxopentanoate + tRNA(Glu) + NADP+ (R04109, EC 1.2.1.70). Catalysed by glutamyl-tRNA reductase: U712_13895.
2) (S)-4-Amino-5-oxopentanoate => 5-Aminolevulinate. 5-Aminolevulinate <=> (S)-4-Amino-5-oxopentanoate (R02272, EC 5.4.3.8). Catalysed by glutamate-1-semialdehyde 2,1-aminomutase: U712_04430, U712_13870.
3) 5-Aminolevulinate => Porphobilinogen. 2 5-Aminolevulinate <=> Porphobilinogen + 2 H2O (R00036, EC 4.2.1.24). Catalysed by porphobilinogen synthase: U712_13875.
4) Porphobilinogen => Hydroxymethylbilane. 4 Porphobilinogen + H2O <=> Hydroxymethylbilane + 4 Ammonia (R00084, EC 2.5.1.61). Catalysed by hydroxymethylbilane synthase: U712_13885.
5) Hydroxymethylbilane => Uroporphyrinogen III. Hydroxymethylbilane <=> Uroporphyrinogen III + H2O (R03165, EC 4.2.1.75). Catalysed by uroporphyrinogen-III synthase: U712_06340, U712_13880; uroporphyrinogen III methyltransferase / synthase: U712_01690.
6) Uroporphyrinogen III => Coproporphyrinogen III. Uroporphyrinogen III <=> Coproporphyrinogen III + 4 CO2 (R03197, EC 4.1.1.37). Catalysed by uroporphyrinogen decarboxylase: U712_05155.
7) Coproporphyrinogen III => Coproporphyrin III. Coproporphyrinogen III + 3 Oxygen <=> Coproporphyrin III + 3 Hydrogen peroxide (R04178, EC 1.3.3.15). Catalysed by protoporphyrinogen/coproporphyrinogen III oxidase: U712_05170.
8) Coproporphyrin III => Fe-coproporphyrin III. Fe-coproporphyrin III + 2 H+ <=> Coproporphyrin III + Fe2+ (R11329, EC 4.99.1.9). Catalysed by protoporphyrin/coproporphyrin ferrochelatase: U712_05165.
9) Fe-coproporphyrin III => Heme. Fe-coproporphyrin III + 2 Hydrogen peroxide <=> Heme + 2 CO2 + 4 H2O (R11522, EC 1.3.98.5). Catalysed by hydrogen peroxide-dependent heme synthase: U712_18985.

Siroheme biosynthesis, glutamyl-tRNA => siroheme (module M00846, complete in this genome)
1) L-Glutamyl-tRNA(Glu) => (S)-4-Amino-5-oxopentanoate. Reaction R04109 (U712_13895), as in step 1 of module M00926.
2) (S)-4-Amino-5-oxopentanoate => 5-Aminolevulinate. Reaction R02272 (U712_04430, U712_13870), as in step 2 of module M00926.
3) 5-Aminolevulinate => Porphobilinogen. Reaction R00036 (U712_13875), as in step 3 of module M00926.
4) Porphobilinogen => Hydroxymethylbilane. Reaction R00084 (U712_13885), as in step 4 of module M00926.
5) Hydroxymethylbilane => Uroporphyrinogen III. Reaction R03165 (U712_06340, U712_13880, U712_01690), as in step 5 of module M00926.
6) Uroporphyrinogen III => Precorrin 2. 2 S-Adenosyl-L-methionine + Uroporphyrinogen III <=> 2 S-Adenosyl-L-homocysteine + Precorrin 2 (R03194, EC 2.1.1.107). Catalysed by uroporphyrin-III C-methyltransferase: U712_08220; uroporphyrinogen III methyltransferase / synthase: U712_01690.
7) Precorrin 2 => Sirohydrochlorin. Precorrin 2 + NAD+ <=> Sirohydrochlorin + NADH + H+ (R03947, EC 1.3.1.76). Catalysed by precorrin-2 dehydrogenase: U712_08230.
8) Sirohydrochlorin => Siroheme. Siroheme + 2 H+ <=> Fe2+ + Sirohydrochlorin (R02864, EC 4.99.1.4). Catalysed by sirohydrochlorin ferrochelatase: U712_08225.

Heme biosynthesis, plants and bacteria, glutamate => heme (module M00121, partly present)
1) L-Glutamate => L-Glutamyl-tRNA(Glu). Reaction R05578. No gene is listed for this step.
2) L-Glutamyl-tRNA(Glu) => (S)-4-Amino-5-oxopentanoate. Reaction R04109 (U712_13895), as in step 1 of module M00926.
3) (S)-4-Amino-5-oxopentanoate => 5-Aminolevulinate. Reaction R02272 (U712_04430, U712_13870), as in step 2 of module M00926.
4) 5-Aminolevulinate => Porphobilinogen. Reaction R00036 (U712_13875), as in step 3 of module M00926.
5) Porphobilinogen => Hydroxymethylbilane. Reaction R00084 (U712_13885), as in step 4 of module M00926.
6) Hydroxymethylbilane => Uroporphyrinogen III. Reaction R03165 (U712_06340, U712_13880, U712_01690), as in step 5 of module M00926.
7) Uroporphyrinogen III => Coproporphyrinogen III. Reaction R03197 (U712_05155), as in step 6 of module M00926.
8) Coproporphyrinogen III => Protoporphyrinogen IX. Coproporphyrinogen III + 2 S-Adenosyl-L-methionine <=> Protoporphyrinogen IX + 2 CO2 + 2 L-Methionine + 2 5'-Deoxyadenosine (R06895, EC 1.3.98.3). Catalysed by oxygen-independent coproporphyrinogen III oxidase: U712_05000, U712_12475.
9) Protoporphyrinogen IX => Protoporphyrin. Protoporphyrinogen IX + 3 Oxygen <=> Protoporphyrin + 3 Hydrogen peroxide (R03222, EC 1.3.3.4). Catalysed by protoporphyrinogen/coproporphyrinogen III oxidase: U712_05170.
10) Protoporphyrin => Heme. Protoporphyrin + Fe2+ <=> Heme + 2 H+ (R00310, EC 4.98.1.1). Catalysed by protoporphyrin/coproporphyrin ferrochelatase: U712_05165.

Further reactions
- Cob(II)yrinate a,c diamide => Adenosyl cobyrinate a,c diamide. 2 ATP + 2 Cob(II)yrinate a,c diamide + [Reduced NADPH---hemoprotein reductase] <=> 2 Triphosphate + 2 Adenosyl cobyrinate a,c diamide + [Oxidized NADPH---hemoprotein reductase] (R12184, EC 2.5.1.17). Catalysed by cob(I)alamin adenosyltransferase: U712_16575.
- Cob(I)yrinate a,c diamide => Adenosyl cobyrinate a,c diamide. Cob(I)yrinate a,c diamide + ATP <=> Adenosyl cobyrinate a,c diamide + Triphosphate (R05220, EC 2.5.1.17). Catalysed by cob(I)alamin adenosyltransferase: U712_16575.
- Uroporphyrinogen I => Coproporphyrinogen I. Uroporphyrinogen I <=> Coproporphyrinogen I + 4 CO2 (R04972, EC 4.1.1.37). Catalysed by uroporphyrinogen decarboxylase: U712_05155.
- Heme => Heme O. Heme + H2O + trans,trans-Farnesyl diphosphate <=> Heme O + Diphosphate (R07411, EC 2.5.1.141). Catalysed by heme o synthase: U712_06255, U712_07835.
- Heme O => Heme A. Heme O + H2O + 2 Acceptor <=> Heme A + 2 Reduced acceptor (R07412, EC 1.17.99.9). Catalysed by heme a synthase: U712_07830.
- Heme => 5-Oxo-delta-bilirubin + Fe2+. Heme + 5 Reduced acceptor + 4 Oxygen <=> 5-Oxo-delta-bilirubin + Fe2+ + Formaldehyde + 5 Acceptor + 4 H2O (R10468, EC 1.14.99.48). Catalysed by heme oxygenase (staphylobilin-producing): U712_03610.
- Cob(I)alamin => Cobamide coenzyme. ATP + Cob(I)alamin <=> Triphosphate + Cobamide coenzyme (R01492, EC 2.5.1.17). Catalysed by cob(I)alamin adenosyltransferase: U712_16575.
- Cobinamide => Adenosyl cobinamide. ATP + Cobinamide <=> Triphosphate + Adenosyl cobinamide (R07268, EC 2.5.1.17). Catalysed by cob(I)alamin adenosyltransferase: U712_16575.

Compounds on the reference map, across all species
L-Glutamate; Heme; Glycine; L-Threonine; Cobamide coenzyme; 5-Aminolevulinate; Bilirubin; Biliverdin; Cytochrome c; Cob(II)alamin; Siroheme; Cob(I)alamin; Porphobilinogen; Aquacob(III)alamin; Hydroxymethylbilane; Uroporphyrinogen III; Protoporphyrinogen IX; Hemoglobin; Chlorophyllide; Protoporphyrin; Precorrin 2; Uroporphyrin III; 4,5-Dioxopentanoate; Cyanocobalamin; Protochlorophyllide; L-Glutamyl-tRNA(Glu); Transferrin[Fe(II)]2; Dimethylbenzimidazole; Transferrin[Fe(III)]2; (R)-1-Aminopropan-2-ol; Coproporphyrinogen III; Aminoimidazole ribotide; Magnesium protoporphyrin; (S)-4-Amino-5-oxopentanoate; D-1-Aminopropan-2-ol O-phosphate; Magnesium protoporphyrin monomethyl ester; N1-(5-Phospho-alpha-D-ribosyl)-5,6-dimethylbenzimidazole; Chlorophyll a; Chlorophyll b; Uroporphyrinogen I; Uroporphyrin I; Coproporphyrinogen I; Coproporphyrin I; Coproporphyrin III; Precorrin 3A; Cobyrinate; Cobinamide; alpha-Ribazole; Coenzyme F430; Sirohydrochlorin; Apoferritin; Apotransferrin; Oxyhemoglobin; Myoglobin; Cytochrome a; Catalase; Peroxidase; (3Z)-Phycocyanobilin; Bilirubin beta-diglucuronide; L-Urobilinogen; I-Urobilinogen; D-Urobilinogen; L-Urobilin; Urobilin; D-Urobilin; Pheophytin a; Bacteriopheophytin; (3Z)-Phycoerythrobilin; (3Z)-Phytochromobilin; Precorrin 6Y; Precorrin 6X; Hydrogenobyrinate; Precorrin 3B; Precorrin 4; Precorrin 8X; Precorrin 5; Hydrogenobyrinate a,c diamide; Cob(II)yrinate a,c diamide; Cob(I)yrinate a,c diamide; Adenosyl cobyrinate a,c diamide; Adenosyl cobyrinate hexaamide; Adenosyl cobinamide; Adenosyl cobinamide phosphate; Adenosine-GDP-cobinamide; Bacteriochlorophyll a; Bacteriochlorophyll b; Cobalt-sirohydrochlorin; Cobalt-precorrin 4; Cobalt-precorrin 6; Cobalt-dihydro-precorrin 6; Cobalt-precorrin 8; 15,16-Dihydrobiliverdin; 13(1)-Hydroxy-magnesium-protoporphyrin IX 13-monomethyl ester; 13(1)-Oxo-magnesium-protoporphyrin IX 13-monomethyl ester; Divinylprotochlorophyllide; Divinyl chlorophyllide a; Divinylchlorophyll a; Zn-Bacteriochlorophyll a; L-Threonine O-3-phosphate; Fe2+; Fe3+; Heme A; Heme O; Cobalt-precorrin 5A; Cobalt-precorrin 5B; Cobalt-precorrin 7; 7(1)-Hydroxychlorophyllide a; Chlorophyllide b; Cobalt-factor III; Pheophorbide a; Red chlorophyll catabolite; Pyropheophorbide a; Primary fluorescent chlorophyll catabolite; 7(1)-Hydroxychlorophyll a; 3-Vinylbacteriochlorophyllide a; 3-Hydroxyethylbacteriochlorophyllide a; 3-Hydroxyethylchlorophyllide a; Bacteriochlorophyllide a; Bacteriochlorophyllide b; 8-Ethyl-12-methyl-3-vinylbacteriochlorophyllide d; Bacteriochlorophyllide d; Bacteriochlorophyllide c; Bacteriochlorophyll d; Bacteriochlorophyll c; Ferritin; 5-Oxo-delta-bilirubin; Geranylgeranyl bacteriochlorophyllide a; Fe-coproporphyrin III; 8,12-Diethyl-3-vinylbacteriochlorophyllide d; 12-Ethyl-8-propyl-3-vinylbacteriochlorophyllide d; 12-Ethyl-8-isobutyl-3-vinylbacteriochlorophyllide d; 8-Ethyl-12-methylbacteriochlorophyllide d; 8,12-Diethylbacteriochlorophyllide d; 12-Ethyl-8-propylbacteriochlorophyllide d; 12-Ethyl-8-isobutylbacteriochlorophyllide d; Geranylgeranyl bacteriochlorophyllide b; Nickel-sirohydrochlorin; Nickel-sirohydrochlorin a,c-diamide; 15,17(3)-Seco-F430-17(3)-acid; Bacteriochlorophyllide e; Biliverdin-IX-delta; Biliverdin-IX-beta; 5-Hydroxybenzimidazole; 12,18-Didecarboxysiroheme; Dihydro-heme d1; Heme d1; 5-Methoxybenzimidazole; 5-Methoxy-6-methylbenzimidazole

Modules complete in this genome
- Siroheme biosynthesis, glutamyl-tRNA => siroheme (M00846)
- Heme biosynthesis, bacteria, glutamyl-tRNA => coproporphyrin III => heme (M00926)

Related pathways
- Purine metabolism; Alanine, aspartate and glutamate metabolism; Glycine, serine and threonine metabolism; Riboflavin metabolism
